A KEGG organism pathway
Organism: Staphylococcus schleiferi 1360-13 (Prokaryotes > Bacteria > Bacilli > Staphylococcus)
The steps and any description are KEGG's general ones. This genome's genes are matched to them by orthology.

Reaction sequence 1:
Step 1: UDP-N-acetyl-alpha-D-glucosamine <=> UDP-N-acetyl-D-mannosamine (R00420, EC 5.1.3.14). Catalysed by UDP-N-acetylglucosamine 2-epimerase (non-hydrolysing): LH95_03560.
Step 2: UDP-N-acetyl-D-mannosamine => UDP-N-acetyl-D-mannosaminouronate. UDP-N-acetyl-D-mannosamine + 2 NAD+ + H2O <=> UDP-N-acetyl-D-mannosaminouronate + 2 NADH + 2 H+ (R03317, EC 1.1.1.336). Catalysed by UDP-N-acetyl-D-mannosaminuronic acid dehydrogenase: LH95_08495.

Further reactions:
  D-Glucose 1-phosphate <=> UDP-glucose. UTP + D-Glucose 1-phosphate <=> Diphosphate + UDP-glucose (R00289, EC 2.7.7.9). Catalysed by UTP--glucose-1-phosphate uridylyltransferase: LH95_01435.
  N-Acetyl-alpha-D-glucosamine 1-phosphate => UDP-N-acetyl-alpha-D-glucosamine. UTP + N-Acetyl-alpha-D-glucosamine 1-phosphate <=> Diphosphate + UDP-N-acetyl-alpha-D-glucosamine (R00416, EC 2.7.7.23). Catalysed by bifunctional UDP-N-acetylglucosamine pyrophosphorylase / glucosamine-1-phosphate N-acetyltransferase: glmU (LH95_10830).

Other genes on the map:
  LH95_02825: UDP-glucose 4-epimerase [K01784; EC 5.1.3.2]
  LH95_03395: mannose-6-phosphate isomerase [K01809; EC 5.3.1.8]

This pathway is O-Antigen nucleotide sugar biosynthesis - Staphylococcus schleiferi 1360-13.
KEGG pathway ssch00541
Class: Metabolism > Glycan biosynthesis and metabolism

Modules complete in this genome:
  UDP-ManNAcA biosynthesis, UDP-GlcNAc => UDP-ManNAcA (M01014)
